One subsystem of EromaleaeSJ2008 (maureencarey/paradigm), a genome-scale metabolic model of an organism or community that the file does not name: 3 reactions and 3 genes.
The model file names no subsystems; reactions are grouped by the subsystem or pathway that their identifiers have in BiGG, VMH, KEGG or MetaCyc, so a group may be only a fragment of its pathway.

- ATP + CoA + Octadecadienoate n C182 => AMP + Octadecynoyl CoA n C182CoA + Diphosphate in the cytoplasm. Fatty acid  CoA ligase  octadecynoate, encoded by EROM_100770-t26_1-p1 or EROM_100790-t26_1-p1.
- 3-Oxoacyl-CoA + CoA => Acetyl-CoA + Acyl-CoA in the cytoplasm. KATp (EC 2.3.1.16), encoded by EROM_060890-t26_1-p1.
- H2O + Phosphatidylcholine(14:0/20:4(5Z,8Z,11Z,14Z)) => Choline + H+ + 1-tetradecanoyl-2-5,8,11,14-eicosatetraenoyl-sn-glycerol-3-phosphate in the cytoplasm. Phospholipase D (14:0/20:4(5Z,8Z,11Z,14Z)) (phosphatidylcholine), no gene assigned.

Subsystem: Fatty acid biosynthesis